# ABC transporters - Pseudomonas sp. Stari2
KEGG pathway psdt02010
Organism: Pseudomonas sp. Stari2 (Prokaryotes > Bacteria > other Gammaproteobacteria > Pseudomonas)
The steps and any description are KEGG's general ones. This genome's genes are matched to them by orthology.
Only part of this genome's gene assignments is listed here.
Class: Environmental Information Processing > Membrane transport

Interactions and regulation (reference wiring, genes placed by orthology):
Key: -> activation, -| inhibition, => induced expression, =| repressed expression, --- binding, -+- dissociation, ..> indirect effect, -/- lost interaction, ... state change.
Sulfate/Thiosulfate is linked to cysT (relation type not given)
Orthophosphate is linked to pstA (relation type not given)
Orthophosphoric monoester is linked to phnE/NH234_16940 [phnE] (relation type not given)
Lipopolysaccharide is linked to NH234_21515 [wzm] (relation type not given)
Taurine is linked to the complex of tauB + tauA (relation type not given)
Alkanesulfonate is linked to NH234_01665 [ssuA]/NH234_28480 [ssuA] (relation type not given)
Fe3+ is linked to the complex of NH234_28560 [afuB] + NH234_28565 [afuA] (relation type not given)
L-Cystine is linked to the complex of yecC + tcyL (relation type not given)
L-Amino acid is linked to NH234_05895 [aapJ] (relation type not given)
L-Arginine/L-Ornithine is linked to the complex of NH234_22685 [aotQ] + NH234_22680 [aotM] (relation type not given)
Lipopolysaccharide is linked to the complex of lptB + lptG + lptF (relation type not given)
Heme is linked to the complex of ccmA + ccmB (relation type not given)
Maltose/Maltodextrin is linked to ugpC (relation type not given)
Betaine/Choline/L-Proline is linked to NH234_27615 [proX] (relation type not given)
Betaine/Choline/L-Proline is linked to NH234_05055 [opuBD] (relation type not given)
Galactose oligosaccharide/Cyclomaltodextrin/Maltodextrin is linked to ugpC (relation type not given)
Melibiose/Raffinose/Isomaltotriose is linked to ugpC (relation type not given)
Mannitol/D-Sorbitol is linked to ugpC (relation type not given)
D-Methionine is linked to NH234_02055 [metQ] (relation type not given)
Urea is linked to the complex of urtE + urtD + urtC + urtB + urtA (relation type not given)
Sucrose/Maltose/alpha,alpha-Trehalose is linked to ugpC (relation type not given)
Dipeptide/Heme/5-Aminolevulinate is linked to NH234_05120 [dppA] (relation type not given)
alpha,alpha-Trehalose/Maltose is linked to ugpC (relation type not given)
Cellobiose is linked to ugpC (relation type not given)
alpha-1,5-L-Arabinobiose/alpha-1,5-L-Arabinotriose/alpha-1,5-L-Arabinotetraose is linked to ugpC (relation type not given)
Chitobiose is linked to ugpC (relation type not given)
Vitamin B12 is linked to NH234_26420 [btuF] (relation type not given)
D-Glucose/D-Mannose is linked to the complex of ugpC + NH234_23070 [gtsC] (relation type not given)
Zinc cation is linked to NH234_20865 [znuB] (relation type not given)
L-Arabinose is linked to the complex of araG + araH (relation type not given)
Glycerol is linked to NH234_19280 [glpS] (relation type not given)

Genes:
NH234_27615: choline ABC transporter substrate-binding protein [K02002]
NH234_28560: iron ABC transporter permease [K02011]
NH234_28565: extracellular solute-binding protein [K02012]
pstA (NH234_00495): phosphate transport system permease protein [K02038]
NH234_16940: ABC transporter permease subunit [K02042]
phnE (NH234_16945): phosphonate ABC transporter, permease protein PhnE [K02042]
cysT (NH234_01940): sulfate/thiosulfate transport system permease protein [K02046]
NH234_02055: MetQ/NlpA family ABC transporter substrate-binding protein [K02073]
ccmA (NH234_09205): heme exporter protein A [K02193; EC 7.6.2.5]
ccmB (NH234_09210): heme exporter protein B [K02194]
ccmD (NH234_09220): heme exporter protein D [K02196]
NH234_05055: ABC transporter permease [K05846]
rbsD (NH234_10985): D-ribose pyranase [K06726; EC 5.4.99.62]
NH234_26420: cobalamin-binding protein [K06858]
lptB (NH234_05330): lipopolysaccharide export system ATP-binding protein [K06861; EC 7.5.2.5]
lptF (NH234_05980): lipopolysaccharide export system permease protein [K07091]
NH234_21515: ABC transporter permease [K09690]
ftsX (NH234_28080): cell division transport system permease protein [K09811]
ftsE (NH234_28085): cell division transport system ATP-binding protein [K09812]
NH234_20865: metal ABC transporter permease [K09816]
NH234_05895: amino acid ABC transporter substrate-binding protein [K09969]
tcyL (NH234_02145): L-cystine transport system permease protein [K10009]
yecC (NH234_02140): L-cystine transport system ATP-binding protein [K10010; EC 7.4.2.1]
NH234_22680: ABC transporter permease [K10023]
NH234_22685: ABC transporter permease [K10024]
ugpC (NH234_15735): multiple sugar transport system ATP-binding protein [K10111; EC 7.5.2.-]
ugpC (NH234_23065): multiple sugar transport system ATP-binding protein [K10112; EC 7.5.2.-]
araH (NH234_21915): L-arabinose transport system permease protein [K10538]
araG (NH234_21920): L-arabinose transport system ATP-binding protein [K10539; EC 7.5.2.12]
tauB (NH234_02190): taurine transport system ATP-binding protein [K10831; EC 7.6.2.7]
lptG (NH234_05985): lipopolysaccharide export system permease protein [K11720]
urtA (NH234_03870): urea transport system substrate-binding protein [K11959]
urtB (NH234_03865): urea transport system permease protein [K11960]
urtC (NH234_03860): urea transport system permease protein [K11961]
urtD (NH234_03855): urea transport system ATP-binding protein [K11962]
urtE (NH234_03850): urea transport system ATP-binding protein [K11963]
NH234_05120: ABC transporter substrate-binding protein [K12368]
NH234_08595: type I secretion system permease/ATPase [K12541]
tauA (NH234_02195): taurine transport system substrate-binding protein [K15551]
NH234_01665: ABC transporter substrate-binding protein [K15553]
NH234_28480: sulfonate ABC transporter substrate-binding protein [K15553]
NH234_23070: carbohydrate ABC transporter permease [K17317]
NH234_19280: ABC transporter ATP-binding protein [K17324]
NH234_01935: sulfate ABC transporter substrate-binding protein [K23163]
